biotin biosynthesis I in Turicibacter sanguinis
Subsystem of 154288.0 (lanl/friendlyNets), a genome-scale metabolic model of Turicibacter sanguinis. It holds 9 reactions and 3 genes.
The model file names no subsystems; reactions are grouped by the subsystem or pathway that their identifiers have in BiGG, VMH, KEGG or MetaCyc, so a group may be only a fragment of its pathway.

1. rxn41452_c0, EC 2.1.1.197
   S-Adenosyl-L-methionine + Malonyl-acyl-carrierprotein- => S-Adenosyl-homocysteine + Malonyl-acp-methyl-ester  (cytosol)

2. 3-oxo-glutaryl-[acp] methyl ester synthase
   Malonyl-acp-methyl-ester + Malonyl-acyl-carrierprotein- <=> CO2 + ACP + 3-Ketoglutaryl-ACP-methyl-ester  (cytosol)
   Genes: QJS18933.1

3. 3-oxo-glutaryl-[acp] methyl ester reductase, EC 1.1.1.100
   3-Ketoglutaryl-ACP-methyl-ester + NADPH + H+ <=> 3-Hydroxyglutaryl-ACP-methyl-ester + NADP  (cytosol)
   Genes: QJS18932.1

4. RXN-11477, EC 4.2.1.59
   3-Hydroxyglutaryl-ACP-methyl-ester => Enoylglutaryl-ACP-methyl-esters + H2O  (cytosol)
   Genes: QJS18934.1

5. RXN-11478, EC 1.3.1.10
   NADPH + H+ + Enoylglutaryl-ACP-methyl-esters => Glutaryl-ACP-methyl-esters + NADP  (cytosol)

6. RXN-11479, EC 2.3.1.41
   Malonyl-acyl-carrierprotein- + Glutaryl-ACP-methyl-esters => CO2 + ACP + 3-Ketopimeloyl-ACP-methyl-esters  (cytosol)

7. 3-oxo-pimeloyl-[acp] methyl ester reductase, EC 1.1.1.100
   3-Ketopimeloyl-ACP-methyl-esters + NADPH + H+ <=> NADP + 3-hydroxypimeloyl-ACP-methyl-esters  (cytosol)
   Genes: QJS18932.1

8. RXN-11481, EC 4.2.1.59
   3-hydroxypimeloyl-ACP-methyl-esters => Enoylpimeloyl-ACP-methyl-esters + H2O  (cytosol)
   Genes: QJS18934.1

9. RXN-11482, EC 1.3.1.10
   NADPH + H+ + Enoylpimeloyl-ACP-methyl-esters => NADP + O-[S-(6-methoxycarbonylhexanoyl)pantetheine-4'-phosphoryl]-L-serine(1-) residue  (cytosol)